One subsystem of AGORA2 Lactobacillus gasseri 224 1, a genome-scale metabolic model of Lactobacillus gasseri 224 1, version 2.01: 24 reactions and 29 genes.
Reactions are grouped by the subsystem they have in other AGORA2 strains.

- H2O + Salicin 6-phosphate → 2-(Hydroxymethyl)phenol + D-Glucose 6-phosphate in the cytoplasm. 6-phospho-beta-glucosidase (EC 3.2.1.86), encoded by HMPREF9209_RS09795 or HMPREF9209_RS08315 or HMPREF9209_RS08340 or HMPREF9209_RS07145 or HMPREF9209_RS08370.
- D-Glucose 6-phosphate ⇌ beta-D-glucose 6-phosphate in the cytoplasm. alpha-D-Glucose 6-phosphate ketol-isomerase (EC 5.3.1.9), encoded by HMPREF9209_RS04125.
- beta-D-glucose 6-phosphate ⇌ D-Fructose 6-phosphate in the cytoplasm. beta-D-Glucose 6-phosphate ketol-isomerase (EC 5.3.1.9), encoded by HMPREF9209_RS04125.
- ATP + D-Fructose 6-phosphate → ADP + D-Fructose 1,6-bisphosphate + H+ in the cytoplasm. Phosphofructokinase (EC 2.7.1.11), encoded by 679196.3.1401_22.peg.
- D-Fructose 1,6-bisphosphate ⇌ Dihydroxyacetone phosphate + Glyceraldehyde 3-phosphate in the cytoplasm. Fructose-Bisphosphate Aldolase (EC 4.1.2.13), encoded by 679196.3.442_5.peg.
- Dihydroxyacetone phosphate ⇌ Glyceraldehyde 3-phosphate in the cytoplasm. Triose-Phosphate Isomerase (EC 5.3.1.1), encoded by 679196.3.792_45.peg.
- Glyceraldehyde 3-phosphate + NAD+ + phosphate ⇌ 3-Phospho-D-glyceroyl phosphate + H+ + NADH in the cytoplasm. Glyceraldehyde-3-Phosphate Dehydrogenase (EC 1.2.1.12, 1.2.1.59), encoded by 679196.3.790_11.peg.
- Glyceraldehyde 3-phosphate + NADP+ + phosphate ⇌ 3-Phospho-D-glyceroyl phosphate + H+ + NADPH in the cytoplasm. D-Glyceraldehyde-3-phosphate:NADP+ oxidoreductase(phosphorylating) (EC 1.2.1.13, 1.2.1.59), encoded by 679196.3.2114_12.peg.
- 3-Phospho-D-glycerate + ATP ⇌ 3-Phospho-D-glyceroyl phosphate + ADP in the cytoplasm. Phosphoglycerate Kinase (EC 2.7.2.3), encoded by 679196.3.791_30.peg.
- D-Glucose 6-phosphate ⇌ D-Fructose 6-phosphate in the cytoplasm. Glucose-6-Phosphate Isomerase (EC 5.3.1.9), encoded by 679196.3.918_27.peg.
- beta D-Glucose 1-phosphate ⇌ beta-D-glucose 6-phosphate in the cytoplasm. phosphoglucomutase (EC 5.4.2.2), encoded by HMPREF9209_RS08475.
- D-Glucose 1-phosphate ⇌ D-Glucose 6-phosphate in the cytoplasm. Phosphoglucomutase (EC 5.4.2.2, 5.4.2.5, 5.4.2.8), no gene assigned.
- H2O + Salicin 6-phosphate → 2-(Hydroxymethyl)phenol + beta-D-glucose 6-phosphate in the cytoplasm. Salicin 6 phosphate glucohydrolase (EC 3.2.1.86), encoded by HMPREF9209_RS08315 or HMPREF9209_RS07145 or HMPREF9209_RS08340 or HMPREF9209_RS09795 or HMPREF9209_RS08370.
- Arbutin 6-phosphate + H2O → D-Glucose 6-phosphate + Hydroquinone in the cytoplasm. Arbutin 6-phosphate glucohydrolase (EC 3.2.1.86), encoded by HMPREF9209_RS08370 or HMPREF9209_RS08315 or HMPREF9209_RS07145 or HMPREF9209_RS08340 or HMPREF9209_RS09795.
- Arbutin 6-phosphate + H2O → beta-D-glucose 6-phosphate + Hydroquinone in the cytoplasm. Arbutin 6-phosphate glucohydrolase (EC 3.2.1.86), encoded by HMPREF9209_RS08315 or HMPREF9209_RS07145 or HMPREF9209_RS08340 or HMPREF9209_RS09795 or HMPREF9209_RS08370.
- 6-Phospho-beta-D-glucosyl-(1,4)-D-glucose + H2O → D-Glucose 6-phosphate + D-glucose in the cytoplasm. 6-phospho-beta-glucosidase (EC 3.2.1.86), encoded by HMPREF9209_RS08370 or HMPREF9209_RS09795 or HMPREF9209_RS08340 or HMPREF9209_RS07145 or HMPREF9209_RS08315.
- ATP + D-glucose → ADP + D-Glucose 6-phosphate + H+ in the cytoplasm. Hexokinase (D-Glucose:ATP) (EC 2.7.1.1, 2.7.1.2), no gene assigned.
- D-Glycerate 2-phosphate ⇌ H2O + Phosphoenolpyruvate in the cytoplasm. Enolase (EC 4.2.1.11), encoded by 679196.3.121_3.peg or 679196.3.1904_3.peg or 679196.3.1905_3.peg or 679196.3.793_3.peg.
- ADP + H+ + Phosphoenolpyruvate → ATP + Pyruvate in the cytoplasm. Pyruvate Kinase (EC 2.7.1.40), encoded by 679196.3.1400_36.peg.
- L-lactate + NAD+ ⇌ H+ + NADH + Pyruvate in the cytoplasm. L-Lactate Dehydrogenase (EC 1.1.1.27), encoded by HMPREF9209_RS08730 or HMPREF9209_RS02330 or HMPREF9209_RS00315 or HMPREF9209_RS06400.
- ATP + D-Fructose 1-phosphate → ADP + D-Fructose 1,6-bisphosphate + H+ in the cytoplasm. fructose-1-phosphate kinase (EC 2.7.1.56), encoded by HMPREF9209_RS08195 and HMPREF9209_RS08195.
- dihydrolipoamide + NAD+ → H+ + lipoamide + NADH in the cytoplasm. pyruvate dehydrogenase (dihydrolipoamide dehydrogenase) (EC 1.8.1.4), encoded by HMPREF9209_RS02265.
- ATP + D-Tagatose 6-phosphate → ADP + H+ + D-Tagatose 1,6-biphosphate in the cytoplasm. Phosphofructokinase (EC 2.7.1.11), encoded by (HMPREF9209_RS08195 and HMPREF9209_RS08195) or HMPREF9209_RS06235.
- D-Glycerate 2-phosphate ⇌ 3-Phospho-D-glycerate in the cytoplasm. Phosphoglycerate Mutase (EC 5.4.2.1, 5.4.2.11, 5.4.2.12), encoded by 679196.3.1814_33.peg or 679196.3.1999_33.peg or 679196.3.2187_33.peg.

Subsystem: Glycolysis/gluconeogenesis